Pyrimidine metabolism in Oleidesulfovibrio alaskensis G20
Subsystem of KBase model GCF_000012665.1, a genome-scale metabolic model of Oleidesulfovibrio alaskensis G20. It holds 32 reactions and 31 genes.
The model file names no subsystems; reactions are grouped by the subsystem or pathway that their identifiers have in BiGG, VMH, KEGG or MetaCyc, so a group may be only a fragment of its pathway.

- ATP + CMP + H+ <=> ADP + CDP in the cytosol. ATP:CMP phosphotransferase (EC 2.7.4.14, 2.7.4.25), encoded by DDE_RS06555.
- ATP + CDP <=> ADP + CTP in the cytosol. ATP:CDP phosphotransferase (EC 2.7.4.6), encoded by DDE_RS06495.
- CTP + trdrd => H2O + dCTP + trdox in the cytosol. 2'-Deoxyuridine 5'-triphosphate:oxydized-thioredoxin 2'-oxidoreductase (EC 1.17.4.2), encoded by DDE_RS01190 and DDE_RS13840.
- ATP + dCDP <=> ADP + dCTP in the cytosol. ATP:dCDP phosphotransferase (EC 2.7.4.6), encoded by DDE_RS06495.
- NADPH + H+ + trdox <=> NADP + trdrd in the cytosol. NADPH:oxidized-thioredoxin oxidoreductase (EC 1.6.4.5, 1.8.1.9), encoded by DDE_RS00880 and DDE_RS09500 and DDE_RS05445 and DDE_RS09900 and DDE_RS02075.
- UTP + trdrd => H2O + dUTP + trdox in the cytosol. 2'-Deoxyuridine 5'-triphosphate:oxydized-thioredoxin 2'-oxidoreductase (EC 1.17.4.2), encoded by DDE_RS01190 and DDE_RS13840.
- ATP + dUDP <=> ADP + dUTP in the cytosol. ATP:dUDP phosphotransferase (EC 2.7.4.6), encoded by DDE_RS06495.
- H2O + dUTP => PPi + 2 H+ + dUMP in the cytosol. dUTP nucleotidohydrolase (EC 3.6.1.19, 3.6.1.23), encoded by DDE_RS06430.
- H2O + dUMP => Phosphate + Deoxyuridine in the cytosol. 2'-Deoxyuridine 5'-monophosphate phosphohydrolase (EC 3.1.3.5), encoded by DDE_RS03535 or DDE_RS10770.
- Phosphate + Deoxyuridine <=> Uracil + deoxyribose-1-phosphate in the cytosol. deoxyuridine:orthophosphate 2-deoxy-D-ribosyltransferase (EC 2.4.2.1, 2.4.2.23, 2.4.2.3), encoded by DDE_RS06950 and DDE_RS16825.
- Uracil + ribose-5-phosphate => H2O + Pseudouridine 5'-phosphate in the cytosol. uracil hydro-lyase (adding D-ribose 5-phosphate;pseudouridine-5'-phosphate-forming) (EC 3.2.-.-, 4.2.1.70), encoded by (DDE_RS12475 and DDE_RS14540) or (DDE_RS08985 and DDE_RS06535 and DDE_RS04405).
- Uracil + PRPP => PPi + H+ + UMP in the cytosol. UMP:diphosphate phospho-alpha-D-ribosyltransferase (EC 2.4.2.9), encoded by DDE_RS06540 and DDE_RS09255.
- H2O + UMP => Phosphate + Uridine in the cytosol. Uridine 5'-monophosphate phosphohydrolase (EC 3.1.3.5), encoded by DDE_RS03535.
- ATP + H+ + UMP => ADP + UDP in the cytosol. ATP:UMP phosphotransferase (EC 2.7.4.14, 2.7.4.22, 2.7.4.4), no gene assigned.
- 5-10-Methylenetetrahydrofolate + dUMP + FADH2 => FAD + H+ + Tetrahydrofolate + dTMP in the cytosol. 5,10-methylenetetrahydrofolate,NADPH:dUMP C-methyltransferase (EC 2.1.1.148), no gene assigned.
- H2O + dTMP => Phosphate + Thymidine in the cytosol. Thymidylate 5'-phosphohydrolase (EC 3.1.3.35, 3.1.3.5), encoded by DDE_RS03535.
- ATP + H+ + dTMP <=> ADP + dTDP in the cytosol. ATP:dTMP phosphotransferase (EC 2.7.4.12, 2.7.4.13, 2.7.4.9), encoded by DDE_RS13070 and DDE_RS10755.
- ATP + dTDP <=> ADP + TTP in the cytosol. ATP:dTDP phosphotransferase (EC 2.7.4.6), encoded by DDE_RS06495.
- ATP + NH3 + UTP <=> ADP + Phosphate + CTP + 2 H+ in the cytosol. UTP:ammonia ligase(ADP-forming) (EC 6.3.4.2), encoded by DDE_RS08015.
- ATP + H+ + dCMP <=> ADP + dCDP in the cytosol. ATP:dCMP phosphotransferase (EC 2.7.4.14, 2.7.4.25), encoded by DDE_RS06555.
- H2O + dCMP => Phosphate + Deoxycytidine in the cytosol. 2'-Deoxycytidine 5'-monophosphate phosphohydrolase (EC 3.1.3.-, 3.1.3.5), encoded by DDE_RS03535.
- H2O + H+ + Deoxycytidine => NH3 + Deoxyuridine in the cytosol. Deoxycytidine aminohydrolase (EC 3.5.4.14, 3.5.4.5), encoded by DDE_RS06585.
- PRPP + Orotate => PPi + H+ + Orotidylic acid in the cytosol. Orotidine-5'-phosphate:diphosphate phospho-alpha-D-ribosyl-transferase (EC 2.4.2.10), encoded by DDE_RS13815.
- H+ + Orotidylic acid => CO2 + UMP in the cytosol. orotidine-5'-phosphate carboxy-lyase (UMP-forming) (EC 4.1.1.23), encoded by DDE_RS12525.
- H2O + S-Dihydroorotate <=> H+ + N-Carbamoyl-L-aspartate in the cytosol. (S)-Dihydroorotate amidohydrolase (EC 3.5.2.3), encoded by DDE_RS13565.
- H2O + CMP => Phosphate + Cytidine in the cytosol. Cytidine-5'-monophosphate phosphohydrolase (EC 3.1.3.5, 3.1.3.91), encoded by DDE_RS03535.
- ITP + Cytidine <=> CMP + H+ + IDP in the cytosol. ITP:cytidine 5'-phosphotransferase (EC 2.7.1.48), encoded by DDE_RS06555.
- H2O + H+ + Cytidine => NH3 + Uridine in the cytosol. Cytidine aminohydrolase (EC 3.5.4.5), encoded by DDE_RS06585.
- H2O + 2 ATP + L-Glutamine + H2CO3 => 2 ADP + Phosphate + L-Glutamate + 2 H+ + Carbamoylphosphate in the cytosol. hydrogen-carbonate:L-glutamine amido-ligase (ADP-forming, carbamate-phosphorylating) (EC 6.3.5.5), encoded by DDE_RS16745 and DDE_RS01445.
- L-Aspartate + Carbamoylphosphate => Phosphate + H+ + N-Carbamoyl-L-aspartate in the cytosol. Carbamoyl-phosphate:L-aspartate carbamoyltransferase (EC 2.1.3.2), encoded by DDE_RS13560.
- ATP + UDP <=> ADP + UTP in the cytosol. ATP:UDP phosphotransferase (EC 2.7.4.6), encoded by DDE_RS06495.
- H2O + ATP + L-Glutamine + UTP => ADP + Phosphate + L-Glutamate + CTP + 2 H+ in the cytosol. UTP:L-glutamine amido-ligase (ADP-forming) (EC 6.3.4.2), encoded by DDE_RS08015.